Aminosugar metabolism in Coprococcus nov ERR1022278
Subsystem of AGORA2 Coprococcus nov ERR1022278, a genome-scale metabolic model of Coprococcus nov ERR1022278, version 2.01. It holds 8 reactions and 12 genes.

1. Hexosaminidase, EC 3.2.1.52
   N,N-diacetylchitobiose + H2O <-> 2 N-acetyl-D-glucosamine  (cytosol)
   Genes: ERR1022278.contigs.RAST.CDS.1309 or ERR1022278.contigs.RAST.CDS.25 or ERR1022278.contigs.RAST.CDS.1069 or ERR1022278.contigs.RAST.CDS.698

2. Glutamine-Fructose-6-Phosphate Transaminase, EC 2.6.1.16
   D-Fructose 6-phosphate + L-glutamine -> D-Glucosamine 6-phosphate + L-glutamate  (cytosol)
   Genes: ERR1022278.contigs.RAST.CDS.1776 or ERR1022278.contigs.RAST.CDS.1322

3. UDP-N-Acetylglucosamine Diphosphorylase, EC 2.7.7.23
   N-Acetyl-D-glucosamine 1-phosphate + H+ + UTP -> Diphosphate + UDP-N-acetyl-alpha-D-glucosamine(2-)  (cytosol)
   Genes: (ERR1022278.contigs.RAST.CDS.134 and (ERR1022278.contigs.RAST.CDS.134 or ERR1022278.contigs.RAST.CDS.624)) or ERR1022278.contigs.RAST.CDS.799

4. UDP-N-acetylglucosamine 2-epimerase, EC 5.1.3.14
   UDP-N-acetyl-alpha-D-glucosamine(2-) <-> UDP-N-acetyl-D-mannosamine  (cytosol)

5. beta-1,4-N-acetylmannosaminyltransferase, EC 2.4.1.187
   UDP-N-acetyl-D-mannosamine + Undecaprenyl diphospho N-acetyl-glucosamine <-> N-Acetyl-beta-D-mannosaminyl-1,4-N-acetyl-D- glucosaminyldiphosphoundecaprenol + H+ + UDP  (cytosol)

6. UDP-N-Acetylglucosamine 4-Epimerase, EC 5.1.3.7
   UDP-N-acetyl-alpha-D-glucosamine(2-) <-> UDP-N-acetyl-D-galactosamine(2-)  (cytosol)
   Genes: ERR1022278.contigs.RAST.CDS.1224

7. UDP-N-acetylglucosamine 1-carboxyvinyltransferase (EC 2.5.1.7)
   Phosphoenolpyruvate + UDP-N-acetyl-alpha-D-glucosamine(2-) <-> phosphate + UDP-N-acetyl-3-O-(1-carboxyvinyl)-D-glucosamine  (cytosol)
   Genes: ERR1022278.contigs.RAST.CDS.1784

8. UDPgalactopyranose mutase, EC 5.4.99.9
   UDP-D-galactose(2-) -> UDP-D-galacto-1,4-furanose  (cytosol)
   Genes: ERR1022278.contigs.RAST.CDS.553

Genes: ERR1022278.contigs.RAST.CDS.1309, ERR1022278.contigs.RAST.CDS.25, ERR1022278.contigs.RAST.CDS.1069, ERR1022278.contigs.RAST.CDS.698, ERR1022278.contigs.RAST.CDS.1776, ERR1022278.contigs.RAST.CDS.1322, ERR1022278.contigs.RAST.CDS.1224, ERR1022278.contigs.RAST.CDS.1784, ERR1022278.contigs.RAST.CDS.134, ERR1022278.contigs.RAST.CDS.624, ERR1022278.contigs.RAST.CDS.799, ERR1022278.contigs.RAST.CDS.553